One subsystem of ModelinRefCondition_phllqne_c (bgoli/cbmpy-dev), a genome-scale metabolic model of an organism or community that the file does not name: 23 reactions.
The model file names no subsystems; reactions are grouped by the subsystem or pathway that their identifiers have in BiGG, VMH, KEGG or MetaCyc, so a group may be only a fragment of its pathway.

- L-Glutamate [periplasm] + Sodium [periplasm] => L-Glutamate [cytosol] + Sodium [cytosol]. Na+/glutamate symport (periplasm), no gene assigned.
- H2 [periplasm] <=> H2 [cytosol]. hydrogen transport, no gene assigned.
- H+ [periplasm] + Mn2+ [periplasm] => H+ [cytosol] + Mn2+ [cytosol]. manganese (Mn+2) transport in via proton symport (periplasm), no gene assigned.
- ATP [cytosol] + H2O [cytosol] + Bicarbonate [periplasm] => ADP [cytosol] + H+ [cytosol] + Bicarbonate [cytosol] + Phosphate [cytosol]. Bicarbonate transport via ABC system (periplasm), no gene assigned.
- Sodium [periplasm] + Bicarbonate [periplasm] => Bicarbonate [cytosol] + Sodium [cytosol]. Bicarbonate transport (Na/HCO3 cotransport periplasme), no gene assigned.
- ATP [cytosol] + H2O [cytosol] + L-Histidine [periplasm] => ADP [cytosol] + H+ [cytosol] + Phosphate [cytosol] + L-Histidine [cytosol]. L-histidine transport via ABC system (periplasm) (EC 3.6.3.21), no gene assigned.
- H+ [periplasm] + Putrescine [periplasm] => H+ [cytosol] + Putrescine [cytosol]. putrescine transport in via proton symport, no gene assigned.
- ATP [cytosol] + H2O [cytosol] + L-Proline [periplasm] => ADP [cytosol] + H+ [cytosol] + Phosphate [cytosol] + L-Proline [cytosol]. L-proline transport via ABC system (periplasm), no gene assigned.
- H+ [periplasm] + Acetate [periplasm] <=> H+ [cytosol] + Acetate [cytosol]. acetate reversible transport via proton symport (periplasm), no gene assigned.
- ATP [cytosol] + H2O [cytosol] + L-Alanine [periplasm] => ADP [cytosol] + H+ [cytosol] + Phosphate [cytosol] + L-Alanine [cytosol]. L-alanine transport via ABC system (periplasm), no gene assigned.
- H+ [periplasm] + D-Glucose [periplasm] <=> D-Glucose [cytosol] + H+ [cytosol]. D-glucose transport in via proton symport (periplasm), no gene assigned.
- ATP [cytosol] + H2O [cytosol] + Putrescine [periplasm] => ADP [cytosol] + H+ [cytosol] + Phosphate [cytosol] + Putrescine [cytosol]. putrescine transport via ABC system (periplasm) (EC 3.6.3.31), no gene assigned.
- ATP [cytosol] + H2O [cytosol] + L-Leucine [periplasm] => ADP [cytosol] + H+ [cytosol] + Phosphate [cytosol] + L-Leucine [cytosol]. L-leucine transport via ABC system (periplasm), no gene assigned.
- CO2 [cytosol] => CO2 [periplasm]. CO2 transport via diffusion ( cytosol to periplasm ), no gene assigned.
- ATP [cytosol] + H2O [cytosol] + L-Arginine [periplasm] => ADP [cytosol] + H+ [cytosol] + Phosphate [cytosol] + L-Arginine [cytosol]. L-arginine transport via ABC system (periplasm) (EC 3.6.3.21), no gene assigned.
- Carbon monoxide [periplasm] <=> Carbon monoxide [cytosol]. co transport via diffusion (periplasm to cytosol), no gene assigned.
- ATP [cytosol] + H2O [cytosol] + L-Lysine [periplasm] => ADP [cytosol] + H+ [cytosol] + Phosphate [cytosol] + L-Lysine [cytosol]. L-lysine transport via ABC system (periplasm) (EC 3.6.3.21), no gene assigned.
- ATP [cytosol] + H2O [cytosol] + Calcium [periplasm] => ADP [cytosol] + H+ [cytosol] + Phosphate [cytosol] + Calcium [cytosol]. calcium transport via ABC system (periplasm) (EC 3.6.3, 3.6.3.8), no gene assigned.
- ATP [cytosol] + H2O [cytosol] + Nitrate [periplasm] => ADP [cytosol] + H+ [cytosol] + Phosphate [cytosol] + Nitrate [cytosol]. Nitrate transport via ABC system (periplasm) (EC 3.6.3.26), no gene assigned.
- ATP [cytosol] + H2O [cytosol] + Spermidine [periplasm] => ADP [cytosol] + H+ [cytosol] + Phosphate [cytosol] + Spermidine [cytosol]. spermidine transport via ABC system (periplasm) (EC 3.6.3.31), no gene assigned.
- H2O [periplasm] <=> H2O [cytosol]. H2O transport via diffusion (periplasm), no gene assigned.
- ATP [cytosol] + H2O [cytosol] + L-Glutamine [periplasm] => ADP [cytosol] + H+ [cytosol] + Phosphate [cytosol] + L-Glutamine [cytosol]. L-glutamine transport via ABC system (periplasm) (EC 3.6.3.21), no gene assigned.
- H+ [periplasm] + Cyanate [periplasm] => H+ [cytosol] + Cyanate [cytosol]. Cyanate transport via proton symport (periplasm), no gene assigned.

Subsystem: Transport, Inner Membrane